Path2Models BMID000000142347: Starch and sucrose metabolism
Organism: Aequorivita sublithincola (strain DSM 14238 / LMG 21431 / ACAM 643 / 9-3)
3 reactions and 3 genes.
The model assigns no subsystems; reactions are grouped by the KEGG pathway of their KEGG reaction, so a group may be only a fragment of its pathway. Arrows are two-way because the pipeline did not curate directions.

1. alpha-D-Glucose 6-phosphate ketol-isomerase, EC 5.3.1.9
   beta-D-fructofuranose 6-phosphate(2-) <=> alpha-D-glucose 6-phosphate(2-)  (intracellular)
   Genes: Aeqsu_2544
   KEGG R02740

2. UDP-glucose:NAD+ 6-oxidoreductase, EC 1.1.1.22
   H2O + UDP-D-glucose(2-) + 2 NAD(+) <=> 3 H(+) + 2 NADH(2-) + UDP-alpha-D-glucuronate(3-)  (intracellular)
   Genes: Aeqsu_1195
   KEGG R00286

3. ADP-glucose:1,4-alpha-D-glucan 4-alpha-D-glucosyltransferase, EC 2.4.1.21
   linear maltodextrin + ADP <=> ADP-D-glucose + linear maltodextrin  (intracellular)
   Genes: Aeqsu_1366
   KEGG R02421, R06049

Genes: Aeqsu_2544, Aeqsu_1195, Aeqsu_1366